1340842.3 (emmamglass/Bacterial_Pathogens_GENRE_Database): Nitrotoluene degradation
Organism: Campylobacter jejuni subsp. jejuni str. RM3420
4 reactions and 6 genes.
The model file names no subsystems; reactions are grouped by the subsystem or pathway that their identifiers have in BiGG, VMH, KEGG or MetaCyc, so a group may be only a fragment of its pathway.
Gene identifiers with a prefix, such as thet:F1847_01700, appear to be sequence matches in KEGG and can belong to other species.

1. rxn07824, EC 1.12.99.6, 1.2.7.1, 1.2.99.2
   2,4-Diamino-6-nitrotoluene <=> 2,4-Diamino-6-hydroxylaminotoluene  (cytosol)
   Genes: thet:F1847_01700 or cni:Calni_0096 or cni:Calni_0097 or mmd:GYY_08350

2. rxn07804, EC 1.-.-.-
   Trinitrotoluene + 2 NADPH + 2 H+ <=> 4-Hydroxylamino-2,6-dinitrotoluene + H2O + 2 NADP  (cytosol)
   Genes: arb:A9P82_08655 or clac:EG342_16795

3. rxn07807, EC 1.-.-.-
   2 NADH + 2 H+ + Trinitrotoluene <=> H2O + 2 NAD + 4-Hydroxylamino-2,6-dinitrotoluene  (cytosol)
   Genes: arb:A9P82_08655 or clac:EG342_16795

4. rxn07832, EC 1.-.-.-
   2 NADH + 2 H+ + Trinitrotoluene <=> 2-Hydroxylamino-4,6-dinitrotoluene + H2O + 2 NAD  (cytosol)
   Genes: arb:A9P82_08655 or clac:EG342_16795

Genes: thet:F1847_01700, cni:Calni_0096, cni:Calni_0097, mmd:GYY_08350, arb:A9P82_08655, clac:EG342_16795